One subsystem of AGORA2 Pseudomonas putida F1, a genome-scale metabolic model of Pseudomonas putida F1, version 2.01: 139 reactions and 37 genes (part 2 of 2).
Reactions are grouped by the subsystem they have in other AGORA2 strains.

71. 10-methyl-3-oxo-undecanoyl-ACPNADP+ oxidoreductase, EC 1.1.1.100
   10-methyl-3-oxo-undecanoyl-ACP + proton + Nicotinamide adenine dinucleotide phosphate - reduced <-> 10-methyl-3-hydroxy-undecanoyl-ACP + Nicotinamide adenine dinucleotide phosphate  (cytoplasm)
   Genes: g.1033.peg.2062 or g.1033.peg.2167 or g.1033.peg.3411 or g.1033.peg.4220 or g.1033.peg.2241

72. 3-hydroxyacyl-CoA dehydratase (3-hydroxyisobutyryl-CoA), EC 4.2.1.17
   2-Methylprop-2-enoyl-CoA + Water -> (S)-3-Hydroxyisobutyryl-CoA  (cytoplasm)
   Genes: g.1033.peg.628 or g.1033.peg.3384 or g.1033.peg.2952 or g.1033.peg.1514 or g.1033.peg.1858 or g.1033.peg.3582

73. 3-hydroxyacyl-CoA ((R)-3-hydroxybutanoyl-CoA), EC 4.2.1.55
   (R)-3-hydroxybutanoyl-CoA(4-) <-> crotonoyl-CoA(4-) + Water  (cytoplasm)
   Genes: g.1033.peg.2780

74. 3-hydroxyacyl-CoA dehydratase (3-hydroxybutanoyl-CoA), EC 4.2.1.17
   (S)-3-hydroxybutanoyl-CoA(4-) <-> crotonoyl-CoA(4-) + Water  (cytoplasm)
   Genes: g.1033.peg.3384 or g.1033.peg.1514 or g.1033.peg.2952 or g.1033.peg.3582 or g.1033.peg.1858

75. 2-Methylprop-2-enoyl-CoA (2-Methylbut-2-enoyl-CoA), EC 4.2.1.17
   2-methylcrotonoyl-CoA(4-) + Water <-> (2S,3S)-3-hydroxy-2-methylbutanoyl-CoA(4-)  (cytoplasm)
   Genes: g.1033.peg.2952 or g.1033.peg.1514 or g.1033.peg.3384 or g.1033.peg.1858 or g.1033.peg.3582

76. 3-hydroxyacyl-CoA dehydrogenase (2-Methylacetoacetyl-CoA), EC 1.1.1.35
   (2S,3S)-3-hydroxy-2-methylbutanoyl-CoA(4-) + Nicotinamide adenine dinucleotide <-> 2-methylacetoacetyl-CoA(4-) + proton + Nicotinamide adenine dinucleotide - reduced  (cytoplasm)
   Genes: (unknown gene and (g.1033.peg.2952 or g.1033.peg.2959 or g.1033.peg.3582)) or g.1033.peg.2959 or g.1033.peg.3582 or g.1033.peg.2952

77. fatty-acid--CoA ligase (tetradecanoate)
   ATP + Coenzyme A + tetradecanoate (n-C14:0) <-> AMP + Diphosphate + Tetradecanoyl-CoA (n-C14:0CoA)  (cytoplasm)
   Genes: g.1033.peg.2338 or g.1033.peg.255 or g.1033.peg.3571 or g.1033.peg.5 or g.1033.peg.538 or g.1033.peg.41 or g.1033.peg.2426 or g.1033.peg.2566 or g.1033.peg.1799

78. C160 Fatty Acid Activation, EC 6.2.1.3
   ATP + Coenzyme A + Hexadecanoate (n-C16:0) -> AMP + Palmitoyl-CoA (n-C16:0CoA) + Diphosphate  (cytoplasm)
   Genes: g.1033.peg.255 or g.1033.peg.3571 or g.1033.peg.2338 or g.1033.peg.538 or g.1033.peg.5 or g.1033.peg.2426 or g.1033.peg.41 or g.1033.peg.1799 or g.1033.peg.2566

79. Fatty-Acid- Coenzyme A Ligase (Hexadecenoate)
   ATP + Coenzyme A + Hexadecenoate (n-C16:1) <-> AMP + Hexadecenoyl-CoA (n-C16:1CoA) + Diphosphate  (cytoplasm)
   Genes: g.1033.peg.2338 or g.1033.peg.255 or g.1033.peg.3571 or g.1033.peg.538 or g.1033.peg.5 or g.1033.peg.41 or g.1033.peg.2426 or g.1033.peg.2566 or g.1033.peg.1799

80. C180 Fatty Acid Activation, EC 6.2.1.3
   ATP + Coenzyme A + octadecanoate (n-C18:0) -> AMP + Diphosphate + Stearoyl-CoA (n-C18:0CoA)  (cytoplasm)
   Genes: g.1033.peg.255 or g.1033.peg.3571 or g.1033.peg.2338 or g.1033.peg.5 or g.1033.peg.538 or g.1033.peg.2426 or g.1033.peg.41 or g.1033.peg.1799 or g.1033.peg.2566

81. C181 Fatty Acid Activation, EC 6.2.1.3
   ATP + Coenzyme A + octadecenoate (n-C18:1) -> AMP + Octadecenoyl-CoA (n-C18:1CoA) + Diphosphate  (cytoplasm)
   Genes: g.1033.peg.538 or g.1033.peg.5 or g.1033.peg.3571 or g.1033.peg.255 or g.1033.peg.2338 or g.1033.peg.1799 or g.1033.peg.2566 or g.1033.peg.2426 or g.1033.peg.41

82. fatty-acid--CoA ligase (ANTEISO15), EC 6.2.1.3
   ATP + Coenzyme A + Fatty acid (Anteiso-C15:0) <-> fa4coa,Anteiso-C15:0 CoA Anteisopentadecanoyl-CoA + AMP + Diphosphate  (cytoplasm)
   Genes: g.1033.peg.41 or g.1033.peg.2426 or g.1033.peg.2566 or g.1033.peg.1799 or g.1033.peg.2338 or g.1033.peg.3571 or g.1033.peg.255 or g.1033.peg.5 or g.1033.peg.538

83. fatty-acid--CoA ligase (ANTEISO17), EC 6.2.1.3
   ATP + Coenzyme A + Fatty acid (Anteiso-C17:0) <-> fa12coa,Anteiso-C17:0 CoA Anteisoheptadecanoyl-CoA + AMP + Diphosphate  (cytoplasm)
   Genes: g.1033.peg.3571 or g.1033.peg.255 or g.1033.peg.2338 or g.1033.peg.5 or g.1033.peg.538 or g.1033.peg.2426 or g.1033.peg.41 or g.1033.peg.1799 or g.1033.peg.2566

84. fatty-acid--CoA ligase (ISO14), EC 6.2.1.3
   ATP + Coenzyme A + Fatty acid (Iso-C14:0) <-> AMP + fa1coa,Iso-C14:0 CoA Isotetradecanoyl-CoA + Diphosphate  (cytoplasm)
   Genes: g.1033.peg.2338 or g.1033.peg.255 or g.1033.peg.3571 or g.1033.peg.5 or g.1033.peg.538 or g.1033.peg.41 or g.1033.peg.2426 or g.1033.peg.2566 or g.1033.peg.1799

85. fatty-acid--CoA ligase (ISO15), EC 6.2.1.3
   ATP + Coenzyme A + Fatty acid (Iso-C15:0) <-> AMP + fa3coa,Iso-C15:0 CoA Isopentadecanoyl-CoA + Diphosphate  (cytoplasm)
   Genes: g.1033.peg.41 or g.1033.peg.2426 or g.1033.peg.2566 or g.1033.peg.1799 or g.1033.peg.2338 or g.1033.peg.255 or g.1033.peg.3571 or g.1033.peg.538 or g.1033.peg.5

86. fatty-acid--CoA ligase (ISO16), EC 6.2.1.3
   ATP + Coenzyme A + Fatty acid (iso-C16:0) <-> AMP + fa6coa,Iso-C16:0 CoA Isohexadecanoyl-CoA + Diphosphate  (cytoplasm)
   Genes: g.1033.peg.5 or g.1033.peg.538 or g.1033.peg.3571 or g.1033.peg.255 or g.1033.peg.2338 or g.1033.peg.1799 or g.1033.peg.2566 or g.1033.peg.2426 or g.1033.peg.41

87. fatty-acid--CoA ligase (ISO17), EC 6.2.1.3
   ATP + Coenzyme A + Fatty acid (Iso-C17:0) <-> AMP + fa11coa, Iso-C17:0 CoA Isoheptadecanoyl-CoA + Diphosphate  (cytoplasm)
   Genes: g.1033.peg.2426 or g.1033.peg.41 or g.1033.peg.1799 or g.1033.peg.2566 or g.1033.peg.3571 or g.1033.peg.255 or g.1033.peg.2338 or g.1033.peg.5 or g.1033.peg.538

88. fatty-acid-CoA ligase (isovalerate), EC 6.2.1.3
   ATP + Coenzyme A + Isovalerate, 3-Methylbutanoate -> AMP + Isovaleryl-CoA + Diphosphate  (cytoplasm)

89. 3-hydroxyacyl-CoA dehydrogenase (acetoacetyl-CoA), EC 1.1.1.35
   Acetoacetyl-CoA + proton + Nicotinamide adenine dinucleotide - reduced <-> (S)-3-hydroxybutanoyl-CoA(4-) + Nicotinamide adenine dinucleotide  (cytoplasm)
   Genes: (unknown gene and (g.1033.peg.2952 or g.1033.peg.2959 or g.1033.peg.3582)) or g.1033.peg.2952 or g.1033.peg.2959 or g.1033.peg.3582

90. 3-hydroxyacyl-CoA dehydrogenase (3-oxohexanoyl-CoA), EC 1.1.1.35
   3-Oxohexanoyl-CoA + proton + Nicotinamide adenine dinucleotide - reduced <-> (S)-3-Hydroxyhexanoyl-CoA + Nicotinamide adenine dinucleotide  (cytoplasm)
   Genes: ((g.1033.peg.2959 or g.1033.peg.3582 or g.1033.peg.2952) and unknown gene) or g.1033.peg.2959 or g.1033.peg.3582 or g.1033.peg.2952

91. 3-hydroxyacyl-CoA dehydrogenase (3-oxooctanoyl-CoA), EC 1.1.1.35
   3-Oxooctanoyl-CoA + proton + Nicotinamide adenine dinucleotide - reduced <-> (S)-3-Hydroxyoctanoyl-CoA + Nicotinamide adenine dinucleotide  (cytoplasm)
   Genes: ((g.1033.peg.2952 or g.1033.peg.2959 or g.1033.peg.3582) and unknown gene) or g.1033.peg.2952 or g.1033.peg.3582 or g.1033.peg.2959

92. 3-hydroxyacyl-CoA dehydratase (3-hydroxyoctanoyl-CoA), EC 4.2.1.17
   (S)-3-Hydroxyoctanoyl-CoA <-> Water + trans-Oct-2-enoyl-CoA  (cytoplasm)
   Genes: g.1033.peg.3384 or g.1033.peg.1514 or g.1033.peg.2952 or g.1033.peg.3582 or g.1033.peg.1858

93. acyl-CoA dehydrogenase (octanoyl-CoA), reversed, EC 1.3.8.7, 1.3.8.8
   proton + Nicotinamide adenine dinucleotide - reduced + trans-Oct-2-enoyl-CoA -> Nicotinamide adenine dinucleotide + Octanoyl-CoA (n-C8:0CoA)  (cytoplasm)
   Genes: g.1033.peg.1401 or g.1033.peg.3706 or g.1033.peg.1085 or g.1033.peg.3426

94. 3-hydroxyacyl-CoA dehydrogenase (3-oxodecanoyl-CoA), EC 1.1.1.35
   3-Oxodecanoyl-CoA + proton + Nicotinamide adenine dinucleotide - reduced <-> (S)-3-Hydroxydecanoyl-CoA + Nicotinamide adenine dinucleotide  (cytoplasm)
   Genes: ((g.1033.peg.2952 or g.1033.peg.3582 or g.1033.peg.2959) and unknown gene) or g.1033.peg.2952 or g.1033.peg.3582 or g.1033.peg.2959

95. 3-hydroxyacyl-CoA dehydratase (3-hydroxydecanoyl-CoA), EC 4.2.1.17
   (S)-3-Hydroxydecanoyl-CoA <-> trans-Dec-2-enoyl-CoA + Water  (cytoplasm)
   Genes: g.1033.peg.3582 or g.1033.peg.1858 or g.1033.peg.3384 or g.1033.peg.1514 or g.1033.peg.2952

96. acyl-CoA dehydrogenase (decanoyl-CoA), reversed, EC 1.3.8.7, 1.3.8.8
   trans-Dec-2-enoyl-CoA + proton + Nicotinamide adenine dinucleotide - reduced -> Decanoyl-CoA (n-C10:0CoA) + Nicotinamide adenine dinucleotide  (cytoplasm)
   Genes: g.1033.peg.1401 or g.1033.peg.3706 or g.1033.peg.1085 or g.1033.peg.3426

97. 3-hydroxyacyl-CoA dehydrogenase (3-oxododecanoyl-CoA), EC 1.1.1.35
   3-Oxododecanoyl-CoA + proton + Nicotinamide adenine dinucleotide - reduced <-> (S)-3-Hydroxydodecanoyl-CoA + Nicotinamide adenine dinucleotide  (cytoplasm)
   Genes: (unknown gene and (g.1033.peg.2952 or g.1033.peg.2959 or g.1033.peg.3582)) or g.1033.peg.2959 or g.1033.peg.3582 or g.1033.peg.2952

98. 3-hydroxyacyl-CoA dehydratase (3-hydroxydodecanoyl-CoA), EC 4.2.1.17
   (S)-3-Hydroxydodecanoyl-CoA <-> trans-Dodec-2-enoyl-CoA + Water  (cytoplasm)
   Genes: g.1033.peg.1858 or g.1033.peg.3582 or g.1033.peg.2952 or g.1033.peg.1514 or g.1033.peg.3384

99. acyl-CoA dehydrogenase (dodecanoyl-CoA), reversed, EC 1.3.8.7, 1.3.8.8
   trans-Dodec-2-enoyl-CoA + proton + Nicotinamide adenine dinucleotide - reduced -> Dodecanoyl-CoA (n-C12:0CoA) + Nicotinamide adenine dinucleotide  (cytoplasm)
   Genes: g.1033.peg.1401 or g.1033.peg.3706 or g.1033.peg.3426 or g.1033.peg.1085

100. 3-hydroxyacyl-CoA dehydrogenase (3-oxotetradecanoyl-CoA), EC 1.1.1.35
   3-Oxotetradecanoyl-CoA + proton + Nicotinamide adenine dinucleotide - reduced <-> (S)-3-Hydroxytetradecanoyl-CoA + Nicotinamide adenine dinucleotide  (cytoplasm)
   Genes: ((g.1033.peg.2952 or g.1033.peg.2959 or g.1033.peg.3582) and unknown gene) or g.1033.peg.2952 or g.1033.peg.3582 or g.1033.peg.2959

101. 3-hydroxyacyl-CoA dehydratase (3-hydroxytetradecanoyl-CoA), EC 4.2.1.17
   (S)-3-Hydroxytetradecanoyl-CoA <-> Water + trans-Tetradec-2-enoyl-CoA  (cytoplasm)
   Genes: g.1033.peg.1858 or g.1033.peg.3582 or g.1033.peg.2952 or g.1033.peg.1514 or g.1033.peg.3384

102. acyl-CoA dehydrogenase (tetradecanoyl-CoA), reversed, EC 1.3.8.7, 1.3.8.8
   proton + Nicotinamide adenine dinucleotide - reduced + trans-Tetradec-2-enoyl-CoA -> Nicotinamide adenine dinucleotide + Tetradecanoyl-CoA (n-C14:0CoA)  (cytoplasm)
   Genes: g.1033.peg.1085 or g.1033.peg.3426 or g.1033.peg.1401 or g.1033.peg.3706

103. 3-hydroxyacyl-CoA dehydrogenase (3-oxohexadecanoyl-CoA), EC 1.1.1.35
   3-oxopalmitoyl-CoA(4-) + proton + Nicotinamide adenine dinucleotide - reduced <-> (S)-3-Hydroxyhexadecanoyl-CoA + Nicotinamide adenine dinucleotide  (cytoplasm)
   Genes: ((g.1033.peg.2959 or g.1033.peg.3582 or g.1033.peg.2952) and unknown gene) or g.1033.peg.3582 or g.1033.peg.2959 or g.1033.peg.2952

104. 3-hydroxyacyl-CoA dehydratase (3-hydroxyhexadecanoyl-CoA), EC 4.2.1.17
   (S)-3-Hydroxyhexadecanoyl-CoA <-> Water + trans-Hexadec-2-enoyl-CoA  (cytoplasm)
   Genes: g.1033.peg.3582 or g.1033.peg.1858 or g.1033.peg.3384 or g.1033.peg.1514 or g.1033.peg.2952

105. acyl-CoA dehydrogenase (hexadecanoyl-CoA), irreversible, EC 1.3.8.7, 1.3.8.8
   proton + trans-Hexadec-2-enoyl-CoA + Nicotinamide adenine dinucleotide - reduced -> Nicotinamide adenine dinucleotide + Palmitoyl-CoA (n-C16:0CoA)  (cytoplasm)
   Genes: g.1033.peg.1401 or g.1033.peg.3706 or g.1033.peg.1085 or g.1033.peg.3426

106. 3-hydroxyadipyl-CoA dehydrogenase (NADH), EC 1.1.1.35
   (3S)-3-Hydroxyadipyl-CoA + Nicotinamide adenine dinucleotide -> proton + Nicotinamide adenine dinucleotide - reduced + 3-Oxoadipyl-CoA  (cytoplasm)
   Genes: (unknown gene and (g.1033.peg.3582 or g.1033.peg.2959 or g.1033.peg.2952)) or g.1033.peg.2952 or g.1033.peg.3582 or g.1033.peg.2959

107. beta-ketoacyl-ACP synthase, EC 2.3.1.41
   Acetyl-ACP + proton + Malonyl-[acyl-carrier protein] -> acyl carrier protein + Acetoacetyl-ACP + Carbon dioxide  (cytoplasm)
   Genes: (g.1033.peg.213 and (g.1033.peg.3569 or g.1033.peg.2315 or g.1033.peg.2298 or g.1033.peg.1281 or g.1033.peg.2613)) or g.1033.peg.713

108. 3-oxoacyl-[acyl-carrier-protein] reductase (n-C4:0), EC 1.1.1.100
   Acetoacetyl-ACP + proton + Nicotinamide adenine dinucleotide phosphate - reduced <-> (3R)-3-Hydroxyacyl-[acyl-carrier protein] + Nicotinamide adenine dinucleotide phosphate  (cytoplasm)
   Genes: g.1033.peg.4220 or g.1033.peg.3411 or g.1033.peg.2167 or g.1033.peg.2062 or g.1033.peg.2241

109. 3-hydroxyacyl-[acyl-carrier-protein] dehydratase (n-C4:0), EC 4.2.1.59
   (3R)-3-Hydroxyacyl-[acyl-carrier protein] -> But-2-enoyl-[acyl-carrier protein] + Water  (cytoplasm)
   Genes: g.1033.peg.239

110. enoyl-[acyl-carrier-protein] reductase (NADPH) (n-C4:0), EC 1.3.1.10
   But-2-enoyl-[acyl-carrier protein] + proton + Nicotinamide adenine dinucleotide phosphate - reduced -> Butyryl-ACP (n-C4:0ACP) + Nicotinamide adenine dinucleotide phosphate  (cytoplasm)
   Genes: g.1033.peg.155 or g.1033.peg.3863

111. 3-oxoacyl-[acyl-carrier-protein] synthase (n-C6:0), EC 2.3.1.41
   Butyryl-ACP (n-C4:0ACP) + proton + Malonyl-[acyl-carrier protein] -> 3-Oxohexanoyl-[acyl-carrier protein] + acyl carrier protein + Carbon dioxide  (cytoplasm)
   Genes: (g.1033.peg.213 and (g.1033.peg.2613 or g.1033.peg.1281 or g.1033.peg.2298 or g.1033.peg.2315 or g.1033.peg.3569)) or g.1033.peg.713

112. 3-oxoacyl-[acyl-carrier-protein] reductase (n-C6:0), EC 1.1.1.100
   3-Oxohexanoyl-[acyl-carrier protein] + proton + Nicotinamide adenine dinucleotide phosphate - reduced <-> (R)-3-Hydroxyhexanoyl-[acyl-carrier protein] + Nicotinamide adenine dinucleotide phosphate  (cytoplasm)
   Genes: g.1033.peg.2062 or g.1033.peg.2167 or g.1033.peg.4220 or g.1033.peg.3411 or g.1033.peg.2241

113. 3-hydroxyacyl-[acyl-carrier-protein] dehydratase (n-C6:0), EC 4.2.1.59
   (R)-3-Hydroxyhexanoyl-[acyl-carrier protein] -> Water + trans-Hex-2-enoyl-[acyl-carrier protein]  (cytoplasm)
   Genes: g.1033.peg.239

114. enoyl-[acyl-carrier-protein] reductase (NADPH) (n-C6:0), EC 1.3.1.10
   proton + Nicotinamide adenine dinucleotide phosphate - reduced + trans-Hex-2-enoyl-[acyl-carrier protein] -> Hexanoyl-ACP (n-C6:0ACP) + Nicotinamide adenine dinucleotide phosphate  (cytoplasm)
   Genes: g.1033.peg.3863 or g.1033.peg.155

115. 3-oxoacyl-[acyl-carrier-protein] synthase (n-C8:0), EC 2.3.1.41
   proton + Hexanoyl-ACP (n-C6:0ACP) + Malonyl-[acyl-carrier protein] -> 3-Oxooctanoyl-[acyl-carrier protein] + acyl carrier protein + Carbon dioxide  (cytoplasm)
   Genes: ((g.1033.peg.2613 or g.1033.peg.3569 or g.1033.peg.2315 or g.1033.peg.1281 or g.1033.peg.2298) and g.1033.peg.213) or g.1033.peg.713

116. 3-oxoacyl-[acyl-carrier-protein] reductase (n-C8:0), EC 1.1.1.100
   3-Oxooctanoyl-[acyl-carrier protein] + proton + Nicotinamide adenine dinucleotide phosphate - reduced <-> (R)-3-Hydroxyoctanoyl-[acyl-carrier protein] + Nicotinamide adenine dinucleotide phosphate  (cytoplasm)
   Genes: g.1033.peg.2241 or g.1033.peg.2167 or g.1033.peg.2062 or g.1033.peg.4220 or g.1033.peg.3411

117. 3-hydroxyacyl-[acyl-carrier-protein] dehydratase (n-C8:0), EC 4.2.1.59
   (R)-3-Hydroxyoctanoyl-[acyl-carrier protein] -> Water + trans-Oct-2-enoyl-[acyl-carrier protein]  (cytoplasm)
   Genes: g.1033.peg.239

118. enoyl-[acyl-carrier-protein] reductase (NADPH) (n-C8:0), EC 1.3.1.10
   proton + Nicotinamide adenine dinucleotide phosphate - reduced + trans-Oct-2-enoyl-[acyl-carrier protein] -> Nicotinamide adenine dinucleotide phosphate + Octanoyl-ACP (n-C8:0ACP)  (cytoplasm)
   Genes: g.1033.peg.3863 or g.1033.peg.155

119. 3-oxoacyl-[acyl-carrier-protein] synthase (n-C10:0), EC 2.3.1.41
   proton + Malonyl-[acyl-carrier protein] + Octanoyl-ACP (n-C8:0ACP) -> 3-Oxodecanoyl-[acyl-carrier protein] + acyl carrier protein + Carbon dioxide  (cytoplasm)
   Genes: ((g.1033.peg.1281 or g.1033.peg.2298 or g.1033.peg.3569 or g.1033.peg.2315 or g.1033.peg.2613) and g.1033.peg.213) or g.1033.peg.713

120. 3-oxoacyl-[acyl-carrier-protein] reductase (n-C10:0), EC 1.1.1.100
   3-Oxodecanoyl-[acyl-carrier protein] + proton + Nicotinamide adenine dinucleotide phosphate - reduced <-> (R)-3-Hydroxydecanoyl-[acyl-carrier protein] + Nicotinamide adenine dinucleotide phosphate  (cytoplasm)
   Genes: g.1033.peg.2062 or g.1033.peg.2167 or g.1033.peg.4220 or g.1033.peg.3411 or g.1033.peg.2241

121. 3-hydroxyacyl-[acyl-carrier-protein] dehydratase (n-C10:0), EC 4.2.1.59
   (R)-3-Hydroxydecanoyl-[acyl-carrier protein] -> Water + trans-Dec-2-enoyl-[acyl-carrier protein]  (cytoplasm)
   Genes: g.1033.peg.239 or g.1033.peg.239

122. enoyl-[acyl-carrier-protein] reductase (NADPH) (n-C10:0), EC 1.3.1.10
   proton + Nicotinamide adenine dinucleotide phosphate - reduced + trans-Dec-2-enoyl-[acyl-carrier protein] -> Decanoyl-ACP (n-C10:0ACP) + Nicotinamide adenine dinucleotide phosphate  (cytoplasm)
   Genes: g.1033.peg.155 or g.1033.peg.3863

123. 3-oxoacyl-[acyl-carrier-protein] synthase (n-C12:0), EC 2.3.1.41
   Decanoyl-ACP (n-C10:0ACP) + proton + Malonyl-[acyl-carrier protein] -> 3-Oxododecanoyl-[acyl-carrier protein] + acyl carrier protein + Carbon dioxide  (cytoplasm)
   Genes: ((g.1033.peg.2613 or g.1033.peg.2315 or g.1033.peg.3569 or g.1033.peg.2298 or g.1033.peg.1281) and g.1033.peg.213) or g.1033.peg.713

124. 3-oxoacyl-[acyl-carrier-protein] reductase (n-C12:0), EC 1.1.1.100
   3-Oxododecanoyl-[acyl-carrier protein] + proton + Nicotinamide adenine dinucleotide phosphate - reduced <-> (R)-3-Hydroxydodecanoyl-[acyl-carrier protein] + Nicotinamide adenine dinucleotide phosphate  (cytoplasm)
   Genes: g.1033.peg.2241 or g.1033.peg.3411 or g.1033.peg.4220 or g.1033.peg.2167 or g.1033.peg.2062

125. 3-hydroxyacyl-[acyl-carrier-protein] dehydratase (n-C12:0), EC 4.2.1.59
   (R)-3-Hydroxydodecanoyl-[acyl-carrier protein] -> Water + trans-Dodec-2-enoyl-[acyl-carrier protein]  (cytoplasm)
   Genes: g.1033.peg.239 or g.1033.peg.239

126. enoyl-[acyl-carrier-protein] reductase (NADPH) (n-C12:0), EC 1.3.1.10
   proton + Nicotinamide adenine dinucleotide phosphate - reduced + trans-Dodec-2-enoyl-[acyl-carrier protein] -> Dodecanoyl-ACP (n-C12:0ACP) + Nicotinamide adenine dinucleotide phosphate  (cytoplasm)
   Genes: g.1033.peg.3863 or g.1033.peg.155

127. 3-oxoacyl-[acyl-carrier-protein] synthase (n-C14:0), EC 2.3.1.41
   Dodecanoyl-ACP (n-C12:0ACP) + proton + Malonyl-[acyl-carrier protein] -> 3-Oxotetradecanoyl-[acyl-carrier protein] + acyl carrier protein + Carbon dioxide  (cytoplasm)
   Genes: (g.1033.peg.213 and (g.1033.peg.2613 or g.1033.peg.1281 or g.1033.peg.2298 or g.1033.peg.2315 or g.1033.peg.3569)) or g.1033.peg.713

128. 3-oxoacyl-[acyl-carrier-protein] reductase (n-C14:0), EC 1.1.1.100
   3-Oxotetradecanoyl-[acyl-carrier protein] + proton + Nicotinamide adenine dinucleotide phosphate - reduced <-> (R)-3-Hydroxytetradecanoyl-[acyl-carrier protein] + Nicotinamide adenine dinucleotide phosphate  (cytoplasm)
   Genes: g.1033.peg.4220 or g.1033.peg.3411 or g.1033.peg.2167 or g.1033.peg.2062 or g.1033.peg.2241

129. 3-hydroxyacyl-[acyl-carrier-protein] dehydratase (n-C14:0), EC 4.2.1.59
   (R)-3-Hydroxytetradecanoyl-[acyl-carrier protein] -> Water + trans-Tetradec-2-enoyl-[acyl-carrier protein]  (cytoplasm)
   Genes: g.1033.peg.239

130. enoyl-[acyl-carrier-protein] reductase (NADPH) (n-C14:0), EC 1.3.1.10
   proton + Nicotinamide adenine dinucleotide phosphate - reduced + trans-Tetradec-2-enoyl-[acyl-carrier protein] -> Myristoyl-ACP (n-C14:0ACP) + Nicotinamide adenine dinucleotide phosphate  (cytoplasm)
   Genes: g.1033.peg.3863 or g.1033.peg.155

131. 3-oxoacyl-[acyl-carrier-protein] synthase (n-C16:0), EC 2.3.1.41
   proton + Malonyl-[acyl-carrier protein] + Myristoyl-ACP (n-C14:0ACP) -> 3-Oxohexadecanoyl-[acyl-carrier protein] + acyl carrier protein + Carbon dioxide  (cytoplasm)
   Genes: ((g.1033.peg.2613 or g.1033.peg.2315 or g.1033.peg.3569 or g.1033.peg.1281 or g.1033.peg.2298) and g.1033.peg.213) or g.1033.peg.713

132. 3-oxoacyl-[acyl-carrier-protein] reductase (n-C16:0), EC 1.1.1.100
   3-Oxohexadecanoyl-[acyl-carrier protein] + proton + Nicotinamide adenine dinucleotide phosphate - reduced <-> R-3-hydroxypalmitoyl-[acyl-carrier protein] + Nicotinamide adenine dinucleotide phosphate  (cytoplasm)
   Genes: g.1033.peg.2167 or g.1033.peg.2062 or g.1033.peg.3411 or g.1033.peg.4220 or g.1033.peg.2241

133. 3-hydroxyacyl-[acyl-carrier-protein] dehydratase (n-C16:0), EC 4.2.1.59
   R-3-hydroxypalmitoyl-[acyl-carrier protein] -> Water + trans-Hexadec-2-enoyl-[acyl-carrier protein]  (cytoplasm)
   Genes: g.1033.peg.239

134. enoyl-[acyl-carrier-protein] reductase (NADPH) (n-C16:0), EC 1.3.1.10
   proton + Nicotinamide adenine dinucleotide phosphate - reduced + trans-Hexadec-2-enoyl-[acyl-carrier protein] -> Nicotinamide adenine dinucleotide phosphate + Palmitoyl-ACP (n-C16:0ACP)  (cytoplasm)
   Genes: g.1033.peg.3863 or g.1033.peg.155

135. 3-oxoacyl-[acyl-carrier-protein] synthase (n-C18:0), EC 2.3.1.41
   proton + Malonyl-[acyl-carrier protein] + Palmitoyl-ACP (n-C16:0ACP) -> 3-Oxooctadecanoyl-[acyl-carrier protein] + acyl carrier protein + Carbon dioxide  (cytoplasm)
   Genes: g.1033.peg.213 and (g.1033.peg.2613 or g.1033.peg.1281 or g.1033.peg.2298 or g.1033.peg.2315 or g.1033.peg.3569)

136. 3-oxoacyl-[acyl-carrier-protein] reductase (n-C18:0), EC 1.1.1.100
   3-Oxooctadecanoyl-[acyl-carrier protein] + proton + Nicotinamide adenine dinucleotide phosphate - reduced <-> (R)-3-Hydroxyoctadecanoyl-[acyl-carrier protein] + Nicotinamide adenine dinucleotide phosphate  (cytoplasm)
   Genes: g.1033.peg.3411 or g.1033.peg.4220 or g.1033.peg.2062 or g.1033.peg.2167 or g.1033.peg.2241

137. 3-hydroxyacyl-[acyl-carrier-protein] dehydratase (n-C18:0), EC 4.2.1.59
   (R)-3-Hydroxyoctadecanoyl-[acyl-carrier protein] -> Water + trans-octadec-2-enoyl-[acyl-carrier protein]  (cytoplasm)

138. enoyl-[acyl-carrier-protein] reductase (NADPH) (n-C18:0), EC 1.3.1.10
   proton + Nicotinamide adenine dinucleotide phosphate - reduced + trans-octadec-2-enoyl-[acyl-carrier protein] -> Nicotinamide adenine dinucleotide phosphate + Octadecanoyl-ACP (n-C18:0ACP)  (cytoplasm)
   Genes: g.1033.peg.3863 or g.1033.peg.155

139. Fatty Acid Synthase Polyunsaturated Fatty Acid Biosynthesis, EC 2.3.1.85
   3-Hydroxystearoyl-ACP -> (2E)-Octadecenoyl-ACP + Water  (cytoplasm)
   Genes: g.1033.peg.1502

Subsystem: Fatty acid synthesis